Cardiolipin Biosynthesis CL(i-13:0/18:0/i-19:0/23:0) (SMP0240147)

Organism: Homo sapiens
Category: Metabolite Pathway / Metabolic

Reactions among these elements:
1. Dihydroxyacetone phosphate + NADH => Glycerol 3-phosphate + NAD; catalysed by Glycerol-3-phosphate dehydrogenase [NAD(+)], cytoplasmic (GPD1)
2. Isotridecanoyl-CoA + Glycerol 3-phosphate => Coenzyme A + LysoPA(i-13:0/0:0); catalysed by Glycerol-3-phosphate acyltransferase (GPAM)

Proteins:
Glycerol-3-phosphate dehydrogenase [NAD(+)], cytoplasmic (GPD1, P21695); 1-Acyl-sn-glycerol-3-phosphate acyltransferase epsilon (AGPAT5, Q9NUQ2); Phosphatidate cytidylyltransferase 2 (CDS2, O95674); CDP-diacylglycerol--glycerol-3-phosphate 3-phosphatidyltransferase, mitochondrial (PGS1, Q32NB8); Phosphatidylglycerophosphatase and protein-tyrosine phosphatase 1 (PTPMT1, Q8WUK0); Cardiolipin synthase (CRLS1, Q9UJA2); Glycerol-3-phosphate acyltransferase

Genes in the diagram:
GPAM

Metabolites:
Coenzyme A; Cytidine monophosphate; Cytidine triphosphate; Dihydroxyacetone phosphate; Glycerol 3-phosphate; Hydrogen Ion; Isotridecanoyl-CoA; LysoPA(i-13:0/0:0); NAD; NADH; PG(16:0/16:0); Phosphate; Pyrophosphate; Stearoyl-CoA; Water

Description:
Cardiolipin (CL) is an important component of the inner mitochondrial membrane where it constitutes about 20% of the total lipid composition. It is essential for the optimal function of numerous enzymes that are involved in mitochondrial energy metabolism (Wikipedia). Cardiolipin biosynthesis occurs mainly in the mitochondria, but there also exists an alternative synthesis route for CDP-diacylglycerol that takes place in the endoplasmic reticulum. This second route may supplement this pathway. All membrane-localized enzymes are coloured dark green in the image. First, dihydroxyacetone phosphate (or glycerone phosphate) from glycolysis is used by the cytosolic enzyme glycerol-3-phosphate dehydrogenase [NAD(+)] to synthesize sn-glycerol 3-phosphate. Second, the mitochondrial outer membrane enzyme glycerol-3-phosphate acyltransferase esterifies an acyl-group to the sn-1 position of sn-glycerol 3-phosphate to form 1-acyl-sn-glycerol 3-phosphate (lysophosphatidic acid or LPA). Third, the enzyme 1-acyl-sn-glycerol-3-phosphate acyltransferase converts LPA into phosphatidic acid (PA or 1,2-diacyl-sn-glycerol 3-phosphate) by esterifying an acyl-group to the sn-2 position of the glycerol backbone. PA is then transferred to the inner mitochondrial membrane to continue cardiolipin synthesis. Fourth, magnesium-dependent phosphatidate cytidylyltransferase catalyzes the conversion of PA into CDP-diacylglycerol. Fifth, CDP-diacylglycerol--glycerol-3-phosphate 3-phosphatidyltransferase synthesizes phosphatidylglycerophosphate (PGP). Sixth, phosphatidylglycerophosphatase and protein-tyrosine phosphatase dephosphorylates PGP to form phosphatidylglycerol (PG). Last, cardiolipin synthase catalyzes the synthesis of cardiolipin by transferring a phosphatidyl group from a second CDP-diacylglycerol to PG. It requires a divalent metal cation cofactor.

References:
PMID 16678169, PMID 21173190, PMID 22409430, PMID 18238778, PMID 16460752, PMID 24549054, PMID 7772607, PMID 14702039, PMID 17974005